Pathway: Quorum sensing - Rhizobium etli CFN 42
KEGG pathway ret02024
Organism: Rhizobium etli CFN 42 (Prokaryotes > Bacteria > Alphaproteobacteria > Rhizobium)
Derived from the reference map by orthology, which does not show that the pathway is active here.
Class: Cellular Processes > Cellular community - prokaryotes

Quorum sensing (QS) is a regulatory system that allows bacteria to share information about cell density and adjust gene expression accordingly. All QS bacteria produce and release chemical signal molecules called autoinducers (AIs) that increase in concentration as a function of cell density. The most commonly studied AIs belong to one of the following three categories: acylated homoserine lactones, also referred to as AI-1, used by Gram-negative bacteria; peptide signals, used by Gram-positive bacteria; and AI-2, used by both Gram-negative and Gram-positive bacteria. QS can be divided into at least 4 steps: production of AIs by the bacterial cell; release of AIs, either actively or passively, into the surrounding environment; recognition of AIs by specific receptors; and leading to changes in gene regulation once they exceed a threshold concentration. The processes controlled by QS include virulence, competence, conjugation, antibiotic production, motility, sporulation, and biofilm formation.

Interactions and regulation (reference wiring, genes placed by orthology)
* cinI is linked to cinRch and cinRa via N-(3-Hydroxy-7-cis-tetradecenoyl)homoserine lactone.
* cinRch induces expression of cinI.
* cinRa induces expression of traR.
* cinRa represses expression of cinI.
* traIa is linked to traR via N-(3-Oxooctanoyl)homoserine lactone.
* traR induces expression of traIa and trbB group (trbB, trbC, trbD, trbE, trbJ, trbL, trbF, trbG, trbH, trbI).
* raiI is linked to raiR via N-Hexanoyl-L-homoserine lactone/N-Heptanoylhomoserine lactone/N-Octanoyl-L-homoserine lactone.
* raiR induces expression of raiI.
* traM inhibits traR.
* traR induces expression of traM.

Genes
* nfrA (RHE_CH01954): probable RNA-binding protein (host factor I protein) [K03666]
* aroG (RHE_CH02369): phospho-2-dehydro-3-deoxyheptonate aldolase protein, Phe-sensitive [K01626; EC 2.5.1.54]
* aroF (RHE_CH02375): aldolase DAHP synthetase protein [K01626; EC 2.5.1.54]
* RHE_CH02720: putative phenazine antibiotic biosynthesis protein [K06998; EC 5.3.3.17]
* phzF (RHE_CH03501): phenazine biosynthesis protein [K06998; EC 5.3.3.17]
* kdpE (RHE_PE00262): two-component response regulator protein (probably regulates osmosensitive potassium channel) [K07667]
* RHE_PB00089: putative transcriptional regulator protein, LuxR family [K07782]
* RHE_CH04001: probable transcriptional regulator protein, LuxR family [K07782]
* cinI (RHE_CH02916): N-acyl-L-homoserine lactone (AHL) synthase protein [K20248; EC 2.3.1.184]
* cinRch (RHE_CH02915): autoinducer transcriptional regulator protein [K20252]
* cinRa (RHE_PA00168): autoinducer transcriptional regulator protein [K20253]
* traIa (RHE_PA00179): autoinducer synthesis protein I [K22955; EC 2.3.1.184]
* traR (RHE_PA00167): conjugal transfer transcriptional regulator protein, LuxR family [K19732]
* trbB (RHE_PA00178): conjugal transfer protein B [K20527; EC 7.4.2.8]
* trbC (RHE_PA00177): conjugal transfer protein C [K20528]
* trbD (RHE_PA00176): conjugal transfer protein D [K20529]
* trbE (RHE_PA00175): conjugal transfer protein E [K20530; EC 7.4.2.8]
* trbJ (RHE_PA00174): conjugal transfer protein J [K20266]
* trbL (RHE_PA00173): conjugal transfer protein L [K07344]
* trbF (RHE_PA00172): conjugal transfer protein F [K20531]
* trbG (RHE_PA00171): conjugal transfer protein G [K20532]
* trbH (RHE_PA00170): conjugal transfer protein H [K20267]
* trbI (RHE_PA00169): conjugal transfer protein I [K20533]
* raiI (RHE_PF00440): autoinducer synthesis protein [K20249; EC 2.3.1.184]
* raiR (RHE_PF00439): transcriptional regulator (activator) protein, LuxR family [K25873]
* traM (RHE_PA00166): conjugal transfer transcriptional regulator (repressor) protein [K20272]
* RHE_CH03660: putative spermidine/putrescine ABC transporter, substrate-binding protein [K02055]
* RHE_PC00028: probable polyamine ABC transporter, substrate-binding protein [K02055]
* potD (RHE_CH03415): spermidine/putrescine ABC transporter, substrate-binding protein [K02055]
* RHE_CH02890: probable ABC transporter, substrate-binding protein [K02055]
* RHE_CH02908: probable spermidine/putrescine ABC transporter, substrate-binding protein [K02055]
* RHE_CH03663: probable spermidine/putrescine ABC transporter, permease protein [K02053]
* RHE_PC00030: probable polyamine ABC transporter, permease protein [K02053]
* potC (RHE_CH03417): spermidine/putrescine ABC transporter, permease component II protein [K02053]
* RHE_CH02892: probable ABC transporter, permease protein [K02053]
* RHE_CH02906: probable spermidine/putrescine ABC transporter, permease protein [K02053]
* potB (RHE_CH03416): spermidine/putrescine ABC transporter, permease component I protein [K02054]
* RHE_PC00029: probable polyamine ABC transporter, permease protein [K02054]
* RHE_CH02891: probable ABC transporter, permease protein [K02054]
* RHE_CH02907: probable spermidine/putrescine ABC transporter, permease protein [K02054]
* potA (RHE_CH03418): spermidine/putrescine ABC transporter, ATP-binding protein [K02052]
* RHE_PC00031: probable polyamine ABC transporter, ATP-binding protein [K02052]
* RHE_CH03661: probable spermidine/putrescine ABC transporter, ATP-binding protein [K02052]
* RHE_CH02893: probable ABC transporter, ATP-binding protein [K02052]
* RHE_CH02909: probable spermidine/putrescine ABC transporter, ATP-binding protein [K02052]
* RHE_CH02269: putative amino acid ABC transporter, substrate-binding protein [K01999]
* braC2 (RHE_CH03321): amino acid ABC transporter, substrate-binding protein [K01999]
* RHE_CH03445: putative branched-chain amino acid ABC transporter, substrate-binding protein [K01999]
* RHE_PE00275: probable branched-chain amino acid ABC transporter, substrate-binding protein [K01999]
* RHE_CH02960: probable amino acid ABC transporter, substrate-binding protein [K01999]
* braC1 (RHE_CH03093): amino acid ABC transporter, substrate-binding protein [K01999]
* RHE_PE00278: probable branched-chain amino acid ABC transporter, permease protein [K01997]
* braD (RHE_CH03326): amino acid ABC transporter, permease protein [K01997]
* RHE_CH03446: probable branched-chain amino acid ABC transporter, permease protein [K01997]
* RHE_CH01475: probable branched-chain amino acid ABC transporter, permease protein [K01997]
* braE (RHE_CH03325): amino acid ABC transporter, permease protein [K01998]
* RHE_PE00279: probable branched-chain amino acid ABC transporter, permease protein [K01998]
* RHE_CH03447: probable branched-chain amino acid ABC transporter, permease protein [K01998]
* braF (RHE_CH03324): amino acid ABC transporter, ATP-binding protein [K01995]
* RHE_CH03448: probable branched-chain amino acid ABC transporter, ATP-binding protein [K01995]
* RHE_PE00276: probable branched-chain amino acid ABC transporter, ATP-binding protein [K01995]
* RHE_PE00277: probable branched-chain amino acid ABC transporter, ATP-binding protein [K01996]
* RHE_CH03449: probable branched-chain amino acid ABC transporter, ATP-binding protein [K01996]
* braG (RHE_CH03323): amino acid ABC transporter, ATP-binding protein [K01996]
* fadD (RHE_CH00478): long-chain acyl-CoA synthetase protein [K01897; EC 6.2.1.3]
* zur (RHE_CH02709): zinc uptake transcriptional regulator protein, Fur family [K09823]
* ribD (RHE_CH01510): 5-amino-6-(5-phosphoribosylamino)uracil reductase/diaminohydroxyphosphoribosylaminopyrimidinedeami nase protein [K11752; EC 3.5.4.26, 1.1.1.193]
* RHE_PE00365: hypothetical conserved protein [K09936]
* RHE_PE00364: hypothetical conserved protein [K09936]
* oppA (RHE_CH03096): oligopeptide ABC transporter, substrate-binding protein [K15580]
* oppB (RHE_CH03097): oligopeptide ABC transporter, permease protein [K15581]
* oppC (RHE_CH03098): oligopeptide ABC transporter, permease protein [K15582]
* oppD (RHE_CH03099): oligopeptide ABC transporter, ATP-binding protein [K15583]
* oppF (RHE_CH03100): oligopeptide ABC transporter, ATP-binding protein [K10823]
* RHE_PD00333: probable bacteriocin/lantibiotic ABC transporter, ATP-binding protein [K20344]
* RHE_PD00332: probable protein secretion protein, HlyD family [K20345]
* RHE_PC00130: probable peptide ABC transporter, substrate-binding protein [K02035]
* RHE_PE00332: putative peptide ABC transporter, substrate-binding protein [K02035]
* RHE_CH02099: probable peptide ABC transporter, substrate-binding protein [K02035]
* RHE_PF00234: probable oligopeptide ABC transporter, substrate-binding protein [K02035]
* dppAf (RHE_PF00239): dipeptide ABC transporter, substrate-binding protein [K02035]
* RHE_CH00221: probable dipeptide ABC transporter, substrate-binding protein [K02035]
* dppAch3 (RHE_CH03992): dipeptide ABC transporter, substrate-binding protein [K02035]
* RHE_PB00126: probable oligopeptide ABC transporter, substrate-binding protein [K02035]
* RHE_PE00041: probable oligopeptide ABC transporter, substrate-binding protein [K02035]
* RHE_PE00340: probable peptide ABC transporter, substrate-binding protein [K02035]
* RHE_PB00094: probable dipeptide ABC transporter, substrate-binding protein [K02035]
* RHE_PC00135: probable peptide ABC transporter, substrate-binding-protein [K02035]
* RHE_PE00194: probable oligopeptide ABC transporter, ATP-binding protein [K02035]
* RHE_PF00351: probable oligopeptide ABC transporter, substrate-binding protein [K02035]
* appA (RHE_CH00609): oligopeptide ABC transporter, substrate-binding protein [K02035]
* dppAch2 (RHE_CH02060): dipeptide ABC transporter, substrate-binding protein [K02035]
* RHE_PB00032: putative oligopeptide ABC transporter, substrate-binding protein [K02035]
* RHE_PF00233: probable oligopeptide ABC transporter, permease protein [K02033]
* RHE_CH00220: probable dipeptide ABC transporter, permease protein [K02033]
* RHE_PF00352: probable oligopeptide ABC transporter, permease protein [K02033]
* dppBch3 (RHE_CH03993): dipeptide ABC transporter, permease protein [K02033]
* RHE_PC00131: probable peptide ABC transporter, permease protein [K02033]
* RHE_PE00040: probable oligopeptide ABC transporter, permease protein [K02033]
* RHE_PE00331: putative peptide ABC transporter, permease protein [K02033]
* RHE_PE00341: probable peptide ABC transporter, permease protein [K02033]
* RHE_PB00127: probable oligopeptide ABC transporter, permease protein [K02033]
* RHE_PE00193: probable oligopeptide ABC transporter, permease protein [K02033]
* RHE_PB00091: probable dipeptide ABC transporter, permease protein [K02033]
* dppBf (RHE_PF00240): dipeptide ABC transporter, permease protein [K02033]
* appB (RHE_CH00608): oligopeptide ABC transporter, permease protein [K02033]
* dppBch2 (RHE_CH02061): dipeptide ABC transporter, permease protein [K02033]
* RHE_PB00033: putative oligopeptide ABC transporter, permease protein [K02033]
* RHE_PF00353: probable oligopeptide ABC transporter, permease protein [K02034]
* dppCch3 (RHE_CH03994): dipeptide ABC transporter, permease protein [K02034]
* RHE_PC00132: probable peptide ABC transporter, permease protein [K02034]
* RHE_PE00039: probable oligopeptide ABC transporter, permease protein [K02034]
* RHE_PE00330: putative peptide ABC transporter, permease protein [K02034]
* RHE_PB00092: probable dipeptide ABC transporter, permease protein [K02034]
* RHE_PB00128: probable oligopeptide ABC transporter, permease protein [K02034]
* RHE_PE00192: probable oligopeptide ABC transporter, permease protein [K02034]
* RHE_PB00034: putative oligopeptide ABC transporter, permease protein [K02034]
* RHE_PF00232: probable oligopeptide ABC transporter, permease protein [K02034]
* dppCf (RHE_PF00241): dipeptide ABC transporter, permease protein [K02034]
* RHE_CH00219: probable dipeptide ABC transporter, permease protein [K02034]
* appC (RHE_CH00607): oligopeptide ABC transporter, permease protein [K02034]
* dppCch2 (RHE_CH02062): dipeptide ABC transporter, permease protein [K02034]
* RHE_PE00342: probable peptide ABC transporter, permease protein [K02034]
* dppDch3 (RHE_CH03995): dipeptide ABC transporter, ATP-binding protein [K02031]
* RHE_PE00329: putative peptide ABC transporter, ATP-binding protein [K02031]
* RHE_PB00129: probable oligopeptide ABC transporter, ATP-binding protein [K02031]
* RHE_PE00191: probable oligopeptide ABC transporter, ATP-binding protein [K02031]
* dppDch2 (RHE_CH02063): dipeptide ABC transporter, ATP-binding protein [K02031]
* dppDf (RHE_PF00242): dipeptide ABC transporter, ATP-binding protein [K02031]
* RHE_PE00042: probable oligopeptide ABC transporter, ATP-binding protein [K02031]
* RHE_PF00354: probable oligopeptide ABC transporter, ATP-binding protein [K02031]
* RHE_PB00093: probable oligopeptide ABC transporter, ATP-binding protein [K02031]
* RHE_PC00133: probable peptide ABC transporter, ATP-binding protein [K02031]
* RHE_PF00231: probable oligopeptide ABC transporter, ATP-binding protein [K02031]
* RHE_PB00035: probable oligopeptide ABC transporter, ATP-binding protein [K02031]
* appD (RHE_CH00605): oligopeptide ABC transporter, ATP-binding protein [K02031]
* RHE_PE00345: putative peptide ABC transporter, ATP-binding protein [K02031]
* dppFch3 (RHE_CH03996): dipeptide ABC transporter, ATP-binding protein [K02032]
* dppFf (RHE_PF00243): dipeptide ABC transporter, ATP-binding protein [K02032]
* RHE_PB00130: putative oligopeptide ABC transporter, ATP binding protein [K02032]
* RHE_PE00190: probable oligopeptide ABC transporter, ATP-binding protein [K02032]
* RHE_PE00328: putative peptide ABC transporter, ATP-binding protein [K02032]
* dppFch2 (RHE_CH02064): dipeptide ABC transporter, ATP-binding protein [K02032]
* appF (RHE_CH00604): oligopeptide ABC transporter, ATP-binding protein [K02032]
* RHE_PB00036: probable oligopeptide ABC transporter, ATP-binding protein [K02032]
* RHE_CH00437: putative inner membrane transmembrane protein [K03217]
* secD1 (RHE_CH00631): protein-export translocase protein [K12257]
* secD2 (RHE_CH01832): protein-export translocase protein [K12257]
* secE (RHE_CH01661): protein-export translocase protein [K03073]
* secG (RHE_CH02185): protein-export translocase protein [K03075]
* secY (RHE_CH01695): protein-export translocase protein [K03076]
* yajC (RHE_CH01831): preprotein tranlocase protein [K03210]
* secA (RHE_CH03770): protein-export translocase protein [K03070; EC 7.4.2.8]
* ftsY (RHE_CH03953): cell division protein [K03110]
* secB (RHE_CH00006): protein-export translocase chaperone protein [K03071]
* ffh (RHE_CH03957): signal recognition particle GTP-binding protein [K03106; EC 3.6.5.4]
